Biosynthesis of cofactors - Mycoplasmopsis agalactiae 5632
KEGG pathway mal01240
Organism: Mycoplasmopsis agalactiae 5632 (Prokaryotes > Bacteria > Mycoplasmatota > Mycoplasmopsis)
The steps and any description are KEGG's general ones. This genome's genes are matched to them by orthology.
Class: Pathway map

## Pyrimidine ribonucleotide biosynthesis, UMP => UDP/UTP,CDP/CTP (module M00052, partly present)
(1) UMP <=> UDP. ATP + UMP <=> ADP + UDP (R00158, EC 2.7.4.22). Catalysed by uridylate kinase: pyrH (MAGa0470).
(2) UDP <=> UTP. Reaction R00156. No gene is listed for this step.
(3) UTP => CTP. ATP + UTP + Ammonia <=> ADP + Orthophosphate + CTP (R00571, EC 6.3.4.2). Catalysed by CTP synthase: pyrG (MAGa2300). Alternatively: ATP + UTP + L-Glutamine + H2O <=> ADP + Orthophosphate + CTP + L-Glutamate (R00573, EC 6.3.4.2). Catalysed by CTP synthase: pyrG.
(4) CTP <=> CDP. Reaction R00570. No gene is listed for this step.

## C1-unit interconversion, prokaryotes (module M00140, partly present)
(1) Tetrahydrofolate => 5,10-Methylenetetrahydrofolate. 5,10-Methylenetetrahydrofolate + Glycine + H2O <=> Tetrahydrofolate + L-Serine (R00945, EC 2.1.2.1). Catalysed by glycine hydroxymethyltransferase: glyA (MAGa0750).
(2) 5,10-Methylenetetrahydrofolate <=> 5,10-Methenyltetrahydrofolate. 5,10-Methylenetetrahydrofolate + NADP+ <=> 5,10-Methenyltetrahydrofolate + NADPH (R01220, EC 1.5.1.5). Catalysed by methylenetetrahydrofolate dehydrogenase (NADP+) / methenyltetrahydrofolate cyclohydrolase: folD (MAGa1420).
(3) 5,10-Methenyltetrahydrofolate <=> 10-Formyltetrahydrofolate. 5,10-Methenyltetrahydrofolate + H2O <=> 10-Formyltetrahydrofolate + H+ (R01655, EC 3.5.4.9). Catalysed by methylenetetrahydrofolate dehydrogenase (NADP+) / methenyltetrahydrofolate cyclohydrolase: folD.
(4) 10-Formyltetrahydrofolate => Tetrahydrofolate. Reaction R00943. No gene is listed for this step.

## Further reactions
  L-Glutamate => L-Glutamyl-tRNA(Glu). tRNA(Glu) + L-Glutamate + ATP <=> L-Glutamyl-tRNA(Glu) + Diphosphate + AMP (R05578, EC 6.1.1.24). Catalysed by nondiscriminating glutamyl-tRNA synthetase: gltX (MAGa6410).
  5-Amino-6-(5'-phospho-D-ribitylamino)uracil => 5-Amino-6-(1-D-ribitylamino)uracil. 5-Amino-6-(5'-phospho-D-ribitylamino)uracil + H2O <=> 5-Amino-6-(1-D-ribitylamino)uracil + Orthophosphate (R07280, EC 3.1.3.104). Catalysed by 5-amino-6-(5-phospho-D-ribitylamino)uracil phosphatase: MAGa1820.
  Riboflavin => FMN. ATP + Riboflavin <=> ADP + FMN (R00549, EC 2.7.1.26). Catalysed by riboflavin kinase / FMN adenylyltransferase: ribF (MAGa2440).
  FMN => FAD. ATP + FMN <=> Diphosphate + FAD (R00161, EC 2.7.7.2). Catalysed by riboflavin kinase / FMN adenylyltransferase: ribF.
  Adenylyl-[sulfur-carrier protein] => Thiocarboxy-[sulfur-carrier protein]. [Enzyme]-S-sulfanylcysteine + Adenylyl-[sulfur-carrier protein] + Reduced acceptor <=> AMP + Thiocarboxy-[sulfur-carrier protein] + [Enzyme]-cysteine + Acceptor (R07461, EC 2.8.1.4). Catalysed by tRNA uracil 4-sulfurtransferase: thiI (MAGa1370).
  Nicotinate D-ribonucleotide => Deamino-NAD+. ATP + Nicotinate D-ribonucleotide <=> Diphosphate + Deamino-NAD+ (R03005, EC 2.7.7.18). Catalysed by nicotinate-nucleotide adenylyltransferase: nadD (MAGa0800).
  Deamino-NAD+ => NAD+. ATP + Deamino-NAD+ + Ammonia <=> AMP + Diphosphate + NAD+ (R00189, EC 6.3.1.5). Catalysed by NAD+ synthase: nadE (MAGa7560).
  D-Glucose 1-phosphate => UDP-glucose. UTP + D-Glucose 1-phosphate <=> Diphosphate + UDP-glucose (R00289, EC 2.7.7.9). Catalysed by UTP--glucose-1-phosphate uridylyltransferase: gtaB (MAGa4810).
  Pantetheine 4'-phosphate => Dephospho-CoA. ATP + Pantetheine 4'-phosphate <=> Diphosphate + Dephospho-CoA (R03035, EC 2.7.7.3). Catalysed by pantetheine-phosphate adenylyltransferase: coaD (MAGa1450).
  Dephospho-CoA => CoA. ATP + Dephospho-CoA <=> ADP + CoA (R00130, EC 2.7.1.24). Catalysed by dephospho-CoA kinase: MAGa7620.
  AMP => ADP. ATP + AMP <=> 2 ADP (R00127, EC 2.7.4.3). Catalysed by adenylate kinase: adk (MAGa5740).
  GTP => 7,8-Dihydroneopterin 3'-triphosphate. GTP + H2O <=> 7,8-Dihydroneopterin 3'-triphosphate + Formate (R00424, EC 3.5.4.16). Catalysed by GTP cyclohydrolase I: MAGa2770.
  Enzyme N6-(dihydrolipoyl)lysine <=> Enzyme N6-(lipoyl)lysine. Enzyme N6-(dihydrolipoyl)lysine + NAD+ <=> Enzyme N6-(lipoyl)lysine + NADH + H+ (R07618, EC 1.8.1.4). Catalysed by dihydrolipoyl dehydrogenase: pdhD (MAGa1040).
  L-Methionine => S-Adenosyl-L-methionine. Orthophosphate + Diphosphate + S-Adenosyl-L-methionine <=> ATP + L-Methionine + H2O (R00177, EC 2.5.1.6). Catalysed by S-adenosylmethionine synthetase: metK (MAGa6430).
  Nicotinate => Nicotinate D-ribonucleotide. Nicotinate D-ribonucleotide + Diphosphate + ADP + Orthophosphate <=> Nicotinate + 5-Phospho-alpha-D-ribose 1-diphosphate + ATP + H2O + H+ (R01724, EC 6.3.4.21). Catalysed by nicotinate phosphoribosyltransferase: MAGa6480.
  Octanoic acid => [Lipoyl-carrier protein E2]-N6-octanoyl-L-lysine. ATP + Octanoic acid + Lipoyl-carrier protein E2 <=> [Lipoyl-carrier protein E2]-N6-octanoyl-L-lysine + AMP + Diphosphate (R12429, EC 6.3.1.20). Catalysed by lipoate---protein ligase: lplA (MAGa0080), lplA (MAGa0090), lplA (MAGa0640).
